One subsystem of Lactobacillus backii strain TMW 1.2002 (Tjmoutinho/Lactobacillus), a genome-scale metabolic model of Loigolactobacillus backii: 8 reactions and 7 genes.
The model file names no subsystems; reactions are grouped by the subsystem or pathway that their identifiers have in BiGG, VMH, KEGG or MetaCyc, so a group may be only a fragment of its pathway.

reaction | equation | compartment | EC | gene rule | PMID
Nicotinamide amidohydrolase | H2O + Nicotinamide -> NH3 + Niacin | cytosol | 3.5.1.19, 3.5.1.4 | 375175_._23_._peg_._2212 | -
Nicotinate D-ribonucleotide:diphosphate phosphoribosyltransferase | PPi + Nicotinate ribonucleotide <-> PRPP + Niacin | cytosol | 2.4.2.11 | 375175_._23_._peg_._964 | -
Nicotinate-nucleotide:pyrophosphate phosphoribosyltransferase (carboxylating) | H+ + PRPP + Quinolinate -> CO2 + PPi + Nicotinate ribonucleotide | cytosol | 2.4.2.19 | 375175_._23_._peg_._997 | -
ATP:nicotinamide-nucleotide adenylyltransferase | ATP + Nicotinate ribonucleotide <-> PPi + Deamido-NAD | cytosol | 2.7.7.1, 2.7.7.18 | 375175_._23_._peg_._1853 or 375175_._23_._peg_._1853 | -
deamido-NAD+:ammonia ligase (AMP-forming) | ATP + NH3 + Deamido-NAD -> NAD + PPi + AMP + 2 H+ | cytosol | 6.3.1.5, 6.3.5.1 | 375175_._23_._peg_._965 | -
ATP:N-ribosylnicotinamide 5'-phosphotransferase | ATP + N-Ribosylnicotinamide <-> ADP + H+ + Nicotinamide ribonucleotide | cytosol | 2.7.1.22 | 375175_._23_._peg_._1778 | -
ATP:nicotinamide-nucleotide adenylyltransferase | ATP + Nicotinamide ribonucleotide <-> NAD + PPi | cytosol | 2.7.7.1, 2.7.7.18 | 375175_._23_._peg_._1853 | -
ATP:NAD+ 2'-phosphotransferase | ATP + NAD <-> NADP + ADP + H+ | cytosol | 2.7.1.23 | 375175_._23_._peg_._1055 | -

Genes: 375175_._23_._peg_._997, 375175_._23_._peg_._2212, 375175_._23_._peg_._1853, 375175_._23_._peg_._964, 375175_._23_._peg_._1778, 375175_._23_._peg_._1055, 375175_._23_._peg_._965

Subsystem: Nicotinate and nicotinamide metabolism